One subsystem of iCW773_gpr_uniprot (tibbdc/ecCGL1), a genome-scale metabolic model of Corynebacterium glutamicum ATCC 13032: 163 reactions and 76 genes.
The model file names no subsystems; reactions are grouped by the subsystem or pathway that their identifiers have in BiGG, VMH, KEGG or MetaCyc, so a group may be only a fragment of its pathway.

reaction | equation | compartment | EC | gene rule | PMID
4-aminobutyrate transport in via proton symport | 4-Aminobutanoate [extracellular space] + H+ [extracellular space] => 4-Aminobutanoate [cytosol] + H+ [cytosol] | several | - | CGL_RS05125 [Cgl1027] | -
acetaldehyde reversible transport | Acetaldehyde [extracellular space] <=> Acetaldehyde [cytosol] | several | - | - | -
N-Acetyl-D-glucosamine transport via PEP:Pyr PTS | N-Acetyl-D-glucosamine [extracellular space] + Phosphoenolpyruvate [cytosol] => N-Acetyl-D-glucosamine 6-phosphate [cytosol] + Pyruvate [cytosol] | several | 2.7.1.69 | CGL_RS15125 [Cgl3036] | -
pyruvate reversible transport via proton symport | H+ [extracellular space] + Pyruvate [extracellular space] <=> H+ [cytosol] + Pyruvate [cytosol] | several | - | - | -
N-acetyl-D-mannosamine transport via PTS | N-Acetyl-D-mannosamine [extracellular space] + Phosphoenolpyruvate [cytosol] => N-Acetyl-D-mannosamine 6-phosphate [cytosol] + Pyruvate [cytosol] | several | 2.7.3.9 | Cgl1933 or CGL_RS09640 [Cgl1937] | -
N-acetylmuramate transport via PEP:Pyr PTS | N-Acetylmuramate [extracellular space] + Phosphoenolpyruvate [cytosol] => N-acetylmuramate 6-phosphate [cytosol] + Pyruvate [cytosol] | several | 2.7.3.9 | Cgl1933 or CGL_RS09640 [Cgl1937] | -
acetate reversible transport via proton symport | Acetate [extracellular space] + H+ [extracellular space] <=> Acetate [cytosol] + H+ [cytosol] | several | - | CGL_RS04190 [Cgl0833] | -
adenine transport via proton symport (reversible) | Adenine [extracellular space] + H+ [extracellular space] <=> Adenine [cytosol] + H+ [cytosol] | several | - | - | -
Adenosylcobalamin transport via ABC system | Adenosylcobalamin [extracellular space] + ATP [cytosol] + H2O [cytosol] => Adenosylcobalamin [cytosol] + ADP [cytosol] + H+ [cytosol] + Phosphate [cytosol] | several | - | Cgl0501 or Cgl0502 or CGL_RS03325 [Cgl0666] or Cgl0667 or Cgl0668 | -
2-oxoglutarate reversible transport via symport | 2-Oxoglutarate [extracellular space] + H+ [extracellular space] <=> 2-Oxoglutarate [cytosol] + H+ [cytosol] | several | - | - | -
L-alanine transport via ABC system | L-Alanine [extracellular space] + ATP [cytosol] + H2O [cytosol] => ADP [cytosol] + L-Alanine [cytosol] + H+ [cytosol] + Phosphate [cytosol] | several | - | cycA [Cgl0470] or Cgl0206 or urtD [Cgl0933] or CGL_RS15325 [Cgl3082] or CGL_RS15330 [Cgl3083] | -
D-alanyl-D-alanine (DalaDala) transport via ABC system | D-Alanyl-D-alanine [extracellular space] + ATP [cytosol] + H2O [cytosol] => ADP [cytosol] + D-Alanyl-D-alanine [cytosol] + H+ [cytosol] + Phosphate [cytosol] | several | - | - | -
arbutin transport via PEP:Pyr PTS | Arbutin [extracellular space] + Phosphoenolpyruvate [cytosol] => Arbutin 6-phosphate [cytosol] + Pyruvate [cytosol] | several | - | larC [Cgl2470] | -
L-ascorbate transport via PEP:Pyr PTS | L-Ascorbate [extracellular space] + Phosphoenolpyruvate [cytosol] => L-ascorbate-6-phosphate [cytosol] + Pyruvate [cytosol] | several | - | larC [Cgl2470] | -
L-asparagine transport via ABC system | L-Asparagine [extracellular space] + ATP [cytosol] + H2O [cytosol] => ADP [cytosol] + L-Asparagine [cytosol] + H+ [cytosol] + Phosphate [cytosol] | several | - | - | -
L-asparagine reversible transport via proton symport | L-Asparagine [extracellular space] + H+ [extracellular space] <=> L-Asparagine [cytosol] + H+ [cytosol] | several | - | - | -
L-aspartate transport via ABC system | L-Aspartate [extracellular space] + ATP [cytosol] + H2O [cytosol] => ADP [cytosol] + L-Aspartate [cytosol] + H+ [cytosol] + Phosphate [cytosol] | several | 3.6.3.21 | - | -
L-aspartate transport in via proton symport | L-Aspartate [extracellular space] + H+ [extracellular space] => L-Aspartate [cytosol] + H+ [cytosol] | several | - | - | -
beta-alanine transport in via proton symport | beta-Alanine [extracellular space] + H+ [extracellular space] => beta-Alanine [cytosol] + H+ [cytosol] | several | - | - | -
L-Cysteinylglycine (Cys-Gly) transport via ABC system | ATP [cytosol] + Cys-Gly [extracellular space] + H2O [cytosol] => ADP [cytosol] + Cys-Gly [cytosol] + H+ [cytosol] + Phosphate [cytosol] | several | - | - | -
chitobiose transport via PEP:Pyr PTS | N,N'-diacetylchitobiose [extracellular space] + Phosphoenolpyruvate [cytosol] => diacetylchitobiose-6-phosphate [cytosol] + Pyruvate [cytosol] | several | - | Cgl1933 | -
L-carnitine transport via ABC system | ATP [cytosol] + L-Carnitine [extracellular space] + H2O [cytosol] => ADP [cytosol] + L-Carnitine [cytosol] + H+ [cytosol] + Phosphate [cytosol] | several | - | - | -
L-carnitine outward transport (H+ antiport) | L-Carnitine [extracellular space] + H+ [extracellular space] <=> L-Carnitine [cytosol] + H+ [cytosol] | several | - | - | -
crotonobetaine transport via ABC system | ATP [cytosol] + crotonobetaine [extracellular space] + H2O [cytosol] => ADP [cytosol] + crotonobetaine [cytosol] + H+ [cytosol] + Phosphate [cytosol] | several | - | - | -
cronobetaine outward transport (H+ antiport) | crotonobetaine [extracellular space] + H+ [extracellular space] <=> crotonobetaine [cytosol] + H+ [cytosol] | several | - | CGL_RS15250 [Cgl3066] | -
cytidine transport in via proton symport | Cytidine [extracellular space] + H+ [extracellular space] => Cytidine [cytosol] + H+ [cytosol] | several | - | - | -
D-alanine transport in via proton symport | D-Alanine [extracellular space] + H+ [extracellular space] => D-Alanine [cytosol] + H+ [cytosol] | several | - | cycA [Cgl0470] | -
M-diaminopimelic acid ABC transport | meso-2,6-Diaminoheptanedioate [extracellular space] + ATP [cytosol] + H2O [cytosol] => meso-2,6-Diaminoheptanedioate [cytosol] + ADP [cytosol] + H+ [cytosol] + Phosphate [cytosol] | several | - | - | -
Dihydroxyacetone transport via facilitated diffusion | Dihydroxyacetone [extracellular space] <=> Dihydroxyacetone [cytosol] | several | - | - | -
D-lactate transport via proton symport | H+ [extracellular space] + D-Lactate [extracellular space] <=> H+ [cytosol] + D-Lactate [cytosol] | several | - | - | -
D-serine transport in via proton symport | H+ [extracellular space] + D-Serine [extracellular space] => H+ [cytosol] + D-Serine [cytosol] | several | - | cycA [Cgl0470] | -
deoxyuridine transport in via proton symport | Deoxyuridine [extracellular space] + H+ [extracellular space] => Deoxyuridine [cytosol] + H+ [cytosol] | several | - | - | -
ethanol reversible transport via diffusion | Ethanol [extracellular space] <=> Ethanol [cytosol] | several | - | - | -
Fructose-6-phosphate transport via phosphate antiport | D-Fructose 6-phosphate [extracellular space] + 2 Phosphate [cytosol] => D-Fructose 6-phosphate [cytosol] + 2 Phosphate [extracellular space] | several | - | - | -
Fructose transport via PEP:Pyr PTS (f6p generating) | D-Fructose [extracellular space] + Phosphoenolpyruvate [cytosol] => D-Fructose 6-phosphate [cytosol] + Pyruvate [cytosol] | several | - | Cgl1933 | -
D-fructuronate transport via proton symport, reversible | D-Fructuronate [extracellular space] + H+ [extracellular space] <=> D-Fructuronate [cytosol] + H+ [cytosol] | several | - | CGL_RS14480 [Cgl2908] | -
Fumarate transport via proton symport (2 H) | Fumarate [extracellular space] + 2 H+ [extracellular space] => Fumarate [cytosol] + 2 H+ [cytosol] | several | - | CGL_RS12950 [Cgl2595] | -
Fumarate transport via proton symport (3 H) | Fumarate [extracellular space] + 3 H+ [extracellular space] => Fumarate [cytosol] + 3 H+ [cytosol] | several | - | - | -
sn-glycerol-3-phosphocholine transport via ABC system | ATP [cytosol] + sn-Glycero-3-phosphocholine [extracellular space] + H2O [cytosol] => ADP [cytosol] + sn-Glycero-3-phosphocholine [cytosol] + H+ [cytosol] + Phosphate [cytosol] | several | - | Cgl1383 and CGL_RS06915 [Cgl1384] and CGL_RS06920 [Cgl1385] and CGL_RS06925 [Cgl1386] | -
sn-glycerol-3-phosphoethanolamine transport via ABC system | ATP [cytosol] + sn-Glycero-3-phosphoethanolamine [extracellular space] + H2O [cytosol] => ADP [cytosol] + sn-Glycero-3-phosphoethanolamine [cytosol] + H+ [cytosol] + Phosphate [cytosol] | several | - | Cgl1383 and CGL_RS06915 [Cgl1384] and CGL_RS06920 [Cgl1385] and CGL_RS06925 [Cgl1386] | -
sn-glycerol-3-phosphoglycerol transport via ABC system | ATP [cytosol] + Glycerophosphoglycerol [extracellular space] + H2O [cytosol] => ADP [cytosol] + Glycerophosphoglycerol [cytosol] + H+ [cytosol] + Phosphate [cytosol] | several | - | Cgl1383 and CGL_RS06915 [Cgl1384] and CGL_RS06920 [Cgl1385] and CGL_RS06925 [Cgl1386] | -
sn-glycerol-3-phosphoethanolamine transport via ABC system | ATP [cytosol] + sn-Glycero-3-phospho-1-inositol [extracellular space] + H2O [cytosol] => ADP [cytosol] + sn-Glycero-3-phospho-1-inositol [cytosol] + H+ [cytosol] + Phosphate [cytosol] | several | - | Cgl1383 and CGL_RS06915 [Cgl1384] and CGL_RS06920 [Cgl1385] and CGL_RS06925 [Cgl1386] | -
sn-glycerol-3-phosphoserine transport via ABC system | ATP [cytosol] + Glycerophosphoserine [extracellular space] + H2O [cytosol] => ADP [cytosol] + Glycerophosphoserine [cytosol] + H+ [cytosol] + Phosphate [cytosol] | several | - | Cgl1383 and CGL_RS06915 [Cgl1384] and CGL_RS06920 [Cgl1385] and CGL_RS06925 [Cgl1386] | -
Glucose-6-phosphate transport via phosphate antiport | D-Glucose 6-phosphate [extracellular space] + 2 Phosphate [cytosol] => D-Glucose 6-phosphate [cytosol] + 2 Phosphate [extracellular space] | several | - | - | -
Galactitol transport via PEP:Pyr PTS | Galactitol [extracellular space] + Phosphoenolpyruvate [cytosol] => Galactitol 1-phosphate [cytosol] + Pyruvate [cytosol] | several | - | Cgl1933 | -
D-Glucosamine 6-phosphate transport via phosphate antiport | D-Glucosamine 6-phosphate [extracellular space] + 2 Phosphate [cytosol] => D-Glucosamine 6-phosphate [cytosol] + 2 Phosphate [extracellular space] | several | - | - | -
D-glucosamine transport via PEP:Pyr PTS | D-Glucosamine [extracellular space] + Phosphoenolpyruvate [cytosol] => D-Glucosamine 6-phosphate [cytosol] + Pyruvate [cytosol] | several | - | Cgl1933 | -
D-glucose transport via ABC system | ATP [cytosol] + D-Glucose [extracellular space] + H2O [cytosol] => ADP [cytosol] + D-Glucose [cytosol] + H+ [cytosol] + Phosphate [cytosol] | several | 3.6.3.17 | CGL_RS00185 [Cgl0031] or CGL_RS00190 [Cgl0032] or Cgl1936 | -
D-gluconate transport via proton symport, reversible | D-Gluconate [extracellular space] + H+ [extracellular space] <=> D-Gluconate [cytosol] + H+ [cytosol] | several | - | - | -
D-glucose transport via PEP:Pyr PTS | D-Glucose [extracellular space] + Phosphoenolpyruvate [cytosol] => D-Glucose 6-phosphate [cytosol] + Pyruvate [cytosol] | several | 2.7.1.69 | CGL_RS15125 [Cgl3036] | -
D-glucuronate transport via proton symport, reversible | D-Glucuronate [extracellular space] + H+ [extracellular space] <=> D-Glucuronate [cytosol] + H+ [cytosol] | several | - | - | -
L-glutamine transport via ABC system | ATP [cytosol] + L-Glutamine [extracellular space] + H2O [cytosol] => ADP [cytosol] + L-Glutamine [cytosol] + H+ [cytosol] + Phosphate [cytosol] | several | 3.6.3.21 | - | -
L-glutamate transport via ABC system | ATP [cytosol] + L-Glutamate [extracellular space] + H2O [cytosol] => ADP [cytosol] + L-Glutamate [cytosol] + H+ [cytosol] + Phosphate [cytosol] | several | 3.6.3.21 | gluB [Cgl1951] and gluA [Cgl1950] and gluC [Cgl1952] and CGL_RS09720 [Cgl1953] | -
Na+/glutamate symport | L-Glutamate [extracellular space] + Sodium [extracellular space] => L-Glutamate [cytosol] + Sodium [cytosol] | several | - | - | -
Glyceraldehyde facilitated diffusion | D-Glyceraldehyde [extracellular space] <=> D-Glyceraldehyde [cytosol] | several | - | - | -
Glycine betaine transport via ABC system | ATP [cytosol] + Glycine betaine [extracellular space] + H2O [cytosol] => ADP [cytosol] + Glycine betaine [cytosol] + H+ [cytosol] + Phosphate [cytosol] | several | - | betP [Cgl0892] or CGL_RS11460 [Cgl2312] | -
Glycine betaine transport via proton symport | Glycine betaine [extracellular space] + H+ [extracellular space] => Glycine betaine [cytosol] + H+ [cytosol] | several | - | cycA [Cgl0470] or Cgl0206 or urtD [Cgl0933] or CGL_RS15325 [Cgl3082] or CGL_RS15330 [Cgl3083] | -
sn-Glycerol 2-phosphate transport via ABC system | ATP [cytosol] + Glycerol 2-phosphate [extracellular space] + H2O [cytosol] => ADP [cytosol] + Glycerol 2-phosphate [cytosol] + H+ [cytosol] + Phosphate [cytosol] | several | - | Cgl1383 and CGL_RS06915 [Cgl1384] and CGL_RS06920 [Cgl1385] and CGL_RS06925 [Cgl1386] | -
sn-Glycerol 3-phosphate transport via ABC system | ATP [cytosol] + Glycerol 3-phosphate [extracellular space] + H2O [cytosol] => ADP [cytosol] + Glycerol 3-phosphate [cytosol] + H+ [cytosol] + Phosphate [cytosol] | several | 3.6.3.20 | Cgl1383 and CGL_RS06915 [Cgl1384] and CGL_RS06920 [Cgl1385] and CGL_RS06925 [Cgl1386] | -
Glycerol-3-phosphate : phosphate antiporter | Glycerol 3-phosphate [extracellular space] + Phosphate [cytosol] => Glycerol 3-phosphate [cytosol] + Phosphate [extracellular space] | several | - | - | -
D-glycerate transport via proton symport, reversible | (R)-Glycerate [extracellular space] + H+ [extracellular space] <=> (R)-Glycerate [cytosol] + H+ [cytosol] | several | - | - | -
glycerol transport via channel | Glycerol [cytosol] <=> Glycerol [extracellular space] | several | - | - | -
guanosine transport in via proton symport | Guanosine [extracellular space] + H+ [extracellular space] => Guanosine [cytosol] + H+ [cytosol] | several | - | - | -
guanine transport in via proton symport | Guanine [extracellular space] + H+ [extracellular space] => Guanine [cytosol] + H+ [cytosol] | several | - | - | -
Guanine transport via diffusion | Guanine [extracellular space] <=> Guanine [cytosol] | several | - | - | -
H2O transport via diffusion | H2O [extracellular space] <=> H2O [cytosol] | several | - | - | -
h2s transport | Hydrogen sulfide [cytosol] => Hydrogen sulfide [extracellular space] | several | - | - | -
hydrogen transport diffusion | H2 [extracellular space] <=> H2 [cytosol] | several | - | - | -
L-histidine transport via ABC system | ATP [cytosol] + H2O [cytosol] + L-Histidine [extracellular space] => ADP [cytosol] + H+ [cytosol] + L-Histidine [cytosol] + Phosphate [cytosol] | several | 3.6.3.21 | - | -
L-histidine reversible transport via proton symport | H+ [extracellular space] + L-Histidine [extracellular space] <=> H+ [cytosol] + L-Histidine [cytosol] | several | - | - | -
L-homoserineserine efflux via proton symport | H+ [extracellular space] + L-Homoserine [cytosol] => H+ [cytosol] + L-Homoserine [extracellular space] | several | - | - | -
Hypoxanthine transport | Hypoxanthine [extracellular space] <=> Hypoxanthine [cytosol] | several | - | - | -
L-isoleucine transport via ABC system | ATP [cytosol] + H2O [cytosol] + L-Isoleucine [extracellular space] => ADP [cytosol] + H+ [cytosol] + L-Isoleucine [cytosol] + Phosphate [cytosol] | several | - | CGL_RS11140 [Cgl2250] or CGL_RS10580 [Cgl2132] | -
L-isoleucine reversible transport via proton symport | H+ [extracellular space] + L-Isoleucine [extracellular space] <=> H+ [cytosol] + L-Isoleucine [cytosol] | several | - | CGL_RS11140 [Cgl2250] or CGL_RS10580 [Cgl2132] | -
inosine transport in via proton symport | H+ [extracellular space] + Inosine [extracellular space] => H+ [cytosol] + Inosine [cytosol] | several | - | - | -
L-leucine transport via ABC system | ATP [cytosol] + H2O [cytosol] + L-Leucine [extracellular space] => ADP [cytosol] + H+ [cytosol] + L-Leucine [cytosol] + Phosphate [cytosol] | several | - | CGL_RS11140 [Cgl2250] or CGL_RS10580 [Cgl2132] | -
L-leucine reversible transport via proton symport | H+ [extracellular space] + L-Leucine [extracellular space] <=> H+ [cytosol] + L-Leucine [cytosol] | several | - | brnF [Cgl0258] or brnE [Cgl0259] or brnQ [Cgl2310] | -
L-lactate reversible transport via proton symport | H+ [extracellular space] + L-Lactate [extracellular space] <=> H+ [cytosol] + L-Lactate [cytosol] | several | - | - | -
L-malate transport out via proton antiport | H+ [extracellular space] + L-Malate [cytosol] => H+ [cytosol] + L-Malate [extracellular space] | several | - | - | -
maltose transport via ABC system | ATP [cytosol] + H2O [cytosol] + Maltose [extracellular space] => ADP [cytosol] + H+ [cytosol] + Maltose [cytosol] + Phosphate [cytosol] | several | 3.6.3.19 | CGL_RS12195 [Cgl2461] | -
maltose transport via PEP:Pyr PTS | Maltose [extracellular space] + Phosphoenolpyruvate [cytosol] => Maltose 6'-phosphate [cytosol] + Pyruvate [cytosol] | several | - | Cgl1933 | -
Mannose-6-phosphate transport via phosphate antiport | D-Mannose 6-phosphate [extracellular space] + 2 Phosphate [cytosol] => D-Mannose 6-phosphate [cytosol] + 2 Phosphate [extracellular space] | several | - | - | -
D-mannose transport via PEP:Pyr PTS | D-Mannose [extracellular space] + Phosphoenolpyruvate [cytosol] => D-Mannose 6-phosphate [cytosol] + Pyruvate [cytosol] | several | 2.7.1.69 | CGL_RS06785 [Cgl1360] | -
L-methionine transport via ABC system | ATP [cytosol] + H2O [cytosol] + L-Methionine [extracellular space] => ADP [cytosol] + H+ [cytosol] + L-Methionine [cytosol] + Phosphate [cytosol] | several | - | CGL_RS03185 [Cgl0636] and Cgl0635 and CGL_RS03190 [Cgl0637] | -
mannitol transport via PEP:Pyr PTS | D-Mannitol [extracellular space] + Phosphoenolpyruvate [cytosol] => D-Mannitol 1-phosphate [cytosol] + Pyruvate [cytosol] | several | 2.7.1.69 | CGL_RS15125 [Cgl3036] | -
manganese (Mn+2) transport in via proton symport | H+ [extracellular space] + Mn2+ [extracellular space] => H+ [cytosol] + Mn2+ [cytosol] | several | - | CGL_RS07350 [Cgl1469] or Cgl2630 | -
Nicotinic acid uptake | Nicotinate [extracellular space] => Nicotinate [cytosol] | several | - | - | -
NMN transport via NMN glycohydrolase | H2O [cytosol] + NMN [extracellular space] => H+ [cytosol] + Nicotinamide [cytosol] + alpha-D-Ribose 5-phosphate [cytosol] | several | 3.2.2.14 | - | -
Orotate transport via proton symport (2 H) | 2 H+ [extracellular space] + Orotate [extracellular space] => 2 H+ [cytosol] + Orotate [cytosol] | several | - | - | -
phosphatidate transport via ABC system (n-C12:0) | ATP [cytosol] + H2O [cytosol] + 1,2-didodecanoyl-sn-glycerol 3-phosphate [cytosol] => ADP [cytosol] + H+ [cytosol] + 1,2-didodecanoyl-sn-glycerol 3-phosphate [extracellular space] + Phosphate [cytosol] | several | - | - | -
phosphatidate transport via ABC system (n-C14:0) | ATP [cytosol] + H2O [cytosol] + 1,2-ditetradecanoyl-sn-glycerol 3-phosphate [cytosol] => ADP [cytosol] + H+ [cytosol] + 1,2-ditetradecanoyl-sn-glycerol 3-phosphate [extracellular space] + Phosphate [cytosol] | several | - | - | -
phosphatidate transport via ABC system (n-C14:1) | ATP [cytosol] + H2O [cytosol] + 1,2-ditetradec-7-enoyl-sn-glycerol 3-phosphate [cytosol] => ADP [cytosol] + H+ [cytosol] + 1,2-ditetradec-7-enoyl-sn-glycerol 3-phosphate [extracellular space] + Phosphate [cytosol] | several | - | - | -
phosphatidate transport via ABC system (n-C16:0) | ATP [cytosol] + H2O [cytosol] + 1,2-dihexadecanoyl-sn-glycerol 3-phosphate [cytosol] => ADP [cytosol] + H+ [cytosol] + 1,2-dihexadecanoyl-sn-glycerol 3-phosphate [extracellular space] + Phosphate [cytosol] | several | - | - | -
phosphatidate transport via ABC system (n-C16:1) | ATP [cytosol] + H2O [cytosol] + 1,2-dihexadec-9-enoyl-sn-glycerol 3-phosphate [cytosol] => ADP [cytosol] + H+ [cytosol] + 1,2-dihexadec-9-enoyl-sn-glycerol 3-phosphate [extracellular space] + Phosphate [cytosol] | several | - | - | -
phosphatidate transport via ABC system (n-C18:0) | ATP [cytosol] + H2O [cytosol] + 1,2-dioctadecanoyl-sn-glycerol 3-phosphate [cytosol] => ADP [cytosol] + H+ [cytosol] + 1,2-dioctadecanoyl-sn-glycerol 3-phosphate [extracellular space] + Phosphate [cytosol] | several | - | - | -
phosphatidate transport via ABC system (n-C18:1) | ATP [cytosol] + H2O [cytosol] + 1,2-dioctadec-11-enoyl-sn-glycerol 3-phosphate [cytosol] => ADP [cytosol] + H+ [cytosol] + 1,2-dioctadec-11-enoyl-sn-glycerol 3-phosphate [extracellular space] + Phosphate [cytosol] | several | - | - | -
phosphatidylglycerophosphate transport via ABC system (n-C12:0) | ATP [cytosol] + H2O [cytosol] + Phosphatidylglycerophosphate (didodecanoyl, n-C12:0) [cytosol] => ADP [cytosol] + H+ [cytosol] + Phosphatidylglycerophosphate (didodecanoyl, n-C12:0) [extracellular space] + Phosphate [cytosol] | several | - | - | -
phosphatidylglycerophosphate transport via ABC system (n-C14:0) | ATP [cytosol] + H2O [cytosol] + Phosphatidylglycerophosphate (ditetradecanoyl, n-C14:0) [cytosol] => ADP [cytosol] + H+ [cytosol] + Phosphatidylglycerophosphate (ditetradecanoyl, n-C14:0) [extracellular space] + Phosphate [cytosol] | several | - | - | -
phosphatidylglycerophosphate transport via ABC system (n-C14:1) | ATP [cytosol] + H2O [cytosol] + Phosphatidylglycerophosphate (ditetradec-7-enoyl, n-C14:1) [cytosol] => ADP [cytosol] + H+ [cytosol] + Phosphatidylglycerophosphate (ditetradec-7-enoyl, n-C14:1) [extracellular space] + Phosphate [cytosol] | several | - | - | -
phosphatidylglycerophosphate transport via ABC system (n-C16:0) | ATP [cytosol] + H2O [cytosol] + Phosphatidylglycerophosphate (dihexadecanoyl, n-C16:0) [cytosol] => ADP [cytosol] + H+ [cytosol] + Phosphatidylglycerophosphate (dihexadecanoyl, n-C16:0) [extracellular space] + Phosphate [cytosol] | several | - | - | -
phosphatidylglycerophosphate transport via ABC system (n-C16:1) | ATP [cytosol] + H2O [cytosol] + Phosphatidylglycerophosphate (dihexadec-9-enoyl, n-C16:1) [cytosol] => ADP [cytosol] + H+ [cytosol] + Phosphatidylglycerophosphate (dihexadec-9-enoyl, n-C16:1) [extracellular space] + Phosphate [cytosol] | several | - | - | -
phosphatidylglycerophosphate transport via ABC system (n-C18:0) | ATP [cytosol] + H2O [cytosol] + Phosphatidylglycerophosphate (dioctadecanoyl, n-C18:0) [cytosol] => ADP [cytosol] + H+ [cytosol] + Phosphatidylglycerophosphate (dioctadecanoyl, n-C18:0) [extracellular space] + Phosphate [cytosol] | several | - | - | -
phosphatidylglycerophosphate transport via ABC system (n-C18:1) | ATP [cytosol] + H2O [cytosol] + Phosphatidylglycerophosphate (dioctadec-11-enoyl, n-C18:1) [cytosol] => ADP [cytosol] + H+ [cytosol] + Phosphatidylglycerophosphate (dioctadec-11-enoyl, n-C18:1) [extracellular space] + Phosphate [cytosol] | several | - | - | -
protoheme transport via ABC system | ATP [cytosol] + H2O [cytosol] + Protoheme [cytosol] => ADP [cytosol] + H+ [cytosol] + Protoheme [extracellular space] + Phosphate [cytosol] | several | 3.6.3.41 | - | -
L-phenylalanine reversible transport via proton symport | H+ [extracellular space] + L-Phenylalanine [extracellular space] <=> H+ [cytosol] + L-Phenylalanine [cytosol] | several | - | - | -
Pantothenate sodium symporter | Sodium [extracellular space] + (R)-Pantothenate [extracellular space] => Sodium [cytosol] + (R)-Pantothenate [cytosol] | several | - | - | -
Na+/Propionate symporter | Sodium [extracellular space] + Propionate (n-C3:0) [extracellular space] => Sodium [cytosol] + Propionate (n-C3:0) [cytosol] | several | - | putP [Cgl1163] | -
L-proline transport via ABC system | ATP [cytosol] + H2O [cytosol] + L-Proline [extracellular space] => ADP [cytosol] + H+ [cytosol] + Phosphate [cytosol] + L-Proline [cytosol] | several | - | Cgl2028 and xerD [Cgl1419] | -
L-Prolinylglycine (Pro-Gly) transport via ABC system | ATP [cytosol] + H2O [cytosol] + L-Prolinylglycine [extracellular space] => ADP [cytosol] + H+ [cytosol] + Phosphate [cytosol] + L-Prolinylglycine [cytosol] | several | - | - | -
Na+/Proline-L symporter | Sodium [extracellular space] + L-Proline [extracellular space] => Sodium [cytosol] + L-Proline [cytosol] | several | - | Cgl1418 | -
putrescine transport in via proton symport | H+ [extracellular space] + Putrescine [extracellular space] => H+ [cytosol] + Putrescine [cytosol] | several | - | - | -
putrescine/ornithine antiporter | Ornithine [cytosol] + Putrescine [extracellular space] <=> Ornithine [extracellular space] + Putrescine [cytosol] | several | - | - | -
arginine/ornithine antiporter | L-Arginine [extracellular space] + Ornithine [cytosol] <=> L-Arginine [cytosol] + Ornithine [extracellular space] | several | - | CGL_RS04850 [Cgl0968] | -
L-arginine transport out via proton antiport | L-Arginine [cytosol] + H+ [extracellular space] => L-Arginine [extracellular space] + H+ [cytosol] | several | - | - | -
L-arginine transport via ABC system | L-Arginine [extracellular space] + ATP [cytosol] + H2O [cytosol] => ADP [cytosol] + L-Arginine [cytosol] + H+ [cytosol] + Phosphate [cytosol] | several | 3.6.3.21 | - | -
ornithine transport via ABC system | ATP [cytosol] + H2O [cytosol] + Ornithine [extracellular space] => ADP [cytosol] + H+ [cytosol] + Ornithine [cytosol] + Phosphate [cytosol] | several | 3.6.3.21 | - | -
pyridoxal import | Pyridoxal [extracellular space] => Pyridoxal [cytosol] | several | - | - | -
D-ribose transport via ABC system | ATP [cytosol] + H2O [cytosol] + D-Ribose [extracellular space] => ADP [cytosol] + H+ [cytosol] + Phosphate [cytosol] + D-Ribose [cytosol] | several | 3.6.3.17 | pstB [Cgl2572] or cg3748 or CGL_RS06250 [Cgl1254] | -
D-sorbitol transport via PEP:Pyr PTS | Phosphoenolpyruvate [cytosol] + D-Sorbitol [extracellular space] => Pyruvate [cytosol] + D-Sorbitol 6-phosphate [cytosol] | several | 2.7.1.69 | CGL_RS15125 [Cgl3036] | -
shikimate transport in via proton symport | H+ [extracellular space] + Shikimate [extracellular space] => H+ [cytosol] + Shikimate [cytosol] | several | - | - | -
PTS system, sucrose-specific IIA component | Phosphoenolpyruvate [cytosol] + Sucrose [extracellular space] => Pyruvate [cytosol] + Sucrose 6-phosphate [cytosol] | several | 2.7.1.69 | CGL_RS15125 [Cgl3036] | -
thiamine transport via ABC system | ATP [cytosol] + H2O [cytosol] + Thiamin [extracellular space] => ADP [cytosol] + H+ [cytosol] + Phosphate [cytosol] + Thiamin [cytosol] | several | - | Cgl0428 | -
thymidine transport in via proton symport | H+ [extracellular space] + Thymidine [extracellular space] => H+ [cytosol] + Thymidine [cytosol] | several | - | - | -
trehalose transport via PEP:Pyr PTS | Phosphoenolpyruvate [cytosol] + Trehalose [extracellular space] => Pyruvate [cytosol] + alpha,alpha'-Trehalose 6-phosphate [cytosol] | several | 2.7.1.69 | Cgl1933 or CGL_RS14325 [Cgl2875] or CGL_RS14335 [Cgl2878] | -
L-tryptophan reversible transport via proton symport | H+ [extracellular space] + L-Tryptophan [extracellular space] <=> H+ [cytosol] + L-Tryptophan [cytosol] | several | - | aroP [Cgl1107] | -
L-tyrosine reversible transport via proton symport | H+ [extracellular space] + L-Tyrosine [extracellular space] <=> H+ [cytosol] + L-Tyrosine [cytosol] | several | - | - | -
uracil transport in via proton symport | H+ [extracellular space] + Uracil [extracellular space] => H+ [cytosol] + Uracil [cytosol] | several | - | Cgl0824 or Cgl2358 | -
Urea transport via facilitate diffusion | Urea [extracellular space] <=> Urea [cytosol] | several | - | CGL_RS00500 [Cgl0090] and CGL_RS00490 [Cgl0088] and ureG [Cgl0089] and ureE [Cgl0087] | -
uridine transport in via proton symport | H+ [extracellular space] + Uridine [extracellular space] => H+ [cytosol] + Uridine [cytosol] | several | - | - | -
L-valine transport via ABC system | ATP [cytosol] + H2O [cytosol] + L-Valine [extracellular space] => ADP [cytosol] + H+ [cytosol] + Phosphate [cytosol] + L-Valine [cytosol] | several | - | urtA [Cgl0930] or urtB [Cgl0931] or cg1063 or urtC [Cgl0932] or urtE [Cgl0934] | -
L-valine reversible transport via proton symport | H+ [extracellular space] + L-Valine [extracellular space] <=> H+ [cytosol] + L-Valine [cytosol] | several | - | CGL_RS11140 [Cgl2250] or CGL_RS10580 [Cgl2132] | -
xanthine transport in via proton symport | H+ [extracellular space] + Xanthine [extracellular space] => H+ [cytosol] + Xanthine [cytosol] | several | - | Cgl0824 or Cgl2358 | -
xanthine reversible transport | Xanthine [extracellular space] <=> Xanthine [cytosol] | several | - | - | -
Xanthosine transport via proton symport | H+ [extracellular space] + Xanthosine [extracellular space] <=> H+ [cytosol] + Xanthosine [cytosol] | several | - | - | -
D-xylose transport via ABC system | ATP [cytosol] + H2O [cytosol] + D-Xylose [extracellular space] => ADP [cytosol] + H+ [cytosol] + Phosphate [cytosol] + D-Xylose [cytosol] | several | - | Cgl1253 | -
L-xylulose transport in via proton symport | H+ [extracellular space] + L-Xylulose [extracellular space] => H+ [cytosol] + L-Xylulose [cytosol] | several | - | Cgl0112 | -
CO2 transporter via diffusion | CO2 [cytosol] => CO2 [extracellular space] | several | - | - | -
formate transport via proton symport (uptake only) | Formate [extracellular space] + H+ [extracellular space] => Formate [cytosol] + H+ [cytosol] | several | - | - | -
L-arabinose transport via ABC system | L-Arabinose [extracellular space] + ATP [cytosol] + H2O [cytosol] => ADP [cytosol] + L-Arabinose [cytosol] + H+ [cytosol] + Phosphate [cytosol] | several | 3.6.3.17 | CGL_RS01510 [Cgl0288] and CGL_RS02080 [Cgl0407] | -
L-arabinose transport via proton symport | L-Arabinose [extracellular space] + H+ [extracellular space] <=> L-Arabinose [cytosol] + H+ [cytosol] | several | - | Cgl1253 | -
L-arabinose transport via proton antiport | L-Arabinose [cytosol] + H+ [extracellular space] => L-Arabinose [extracellular space] + H+ [cytosol] | several | - | Cgl1253 | -
citrate transport out via proton antiport | Citrate [cytosol] + H+ [extracellular space] => Citrate [extracellular space] + H+ [cytosol] | several | - | - | -
Citrate transport via succinate antiport | Citrate [extracellular space] + Succinate [cytosol] => Citrate [cytosol] + Succinate [extracellular space] | several | - | Cgl0067 | -
succinate transport via proton symport (2 H) | 2 H+ [extracellular space] + Succinate [extracellular space] => 2 H+ [cytosol] + Succinate [cytosol] | several | - | - | -
succinate transport out via proton antiport | H+ [extracellular space] + Succinate [cytosol] => H+ [cytosol] + Succinate [extracellular space] | several | - | - | -
Succintate transport via proton symport (3 H) | 3 H+ [extracellular space] + Succinate [extracellular space] => 3 H+ [cytosol] + Succinate [cytosol] | several | - | - | -
D-carnitine transport via ABC system | ATP [cytosol] + D-Carnitine [extracellular space] + H2O [cytosol] => ADP [cytosol] + D-Carnitine [cytosol] + H+ [cytosol] + Phosphate [cytosol] | several | - | - | -
D-carnitine outward transport (H+ antiport) | D-Carnitine [extracellular space] + H+ [extracellular space] <=> D-Carnitine [cytosol] + H+ [cytosol] | several | - | - | -
L-carnitine/D-carnitine antiporter | D-Carnitine [cytosol] + L-Carnitine [extracellular space] => D-Carnitine [extracellular space] + L-Carnitine [cytosol] | several | - | - | -
L-cysteine export via ABC system | ATP [cytosol] + L-Cysteine [cytosol] + H2O [cytosol] => ADP [cytosol] + L-Cysteine [extracellular space] + H+ [cytosol] + Phosphate [cytosol] | several | 3.6.3.21 | - | -
L-cysteine uptake via ABC system | ATP [cytosol] + L-Cysteine [extracellular space] + H2O [cytosol] => ADP [cytosol] + L-Cysteine [cytosol] + H+ [cytosol] + Phosphate [cytosol] | several | 3.6.3.21 | - | -
L-cysteine export via facilitated transport | L-Cysteine [cytosol] => L-Cysteine [extracellular space] | several | - | - | -
glutathione export via ABC system | ATP [cytosol] + Reduced glutathione [cytosol] + H2O [cytosol] => ADP [cytosol] + Reduced glutathione [extracellular space] + H+ [cytosol] + Phosphate [cytosol] | several | - | cydC [Cgl1147] and CGL_RS05725 [Cgl1148] | -
Reduced glutathione via ABC system | ATP [cytosol] + Reduced glutathione [extracellular space] + H2O [cytosol] => ADP [cytosol] + Reduced glutathione [cytosol] + H+ [cytosol] + Phosphate [cytosol] | several | - | - | -
Indole transport via proton symport, irreversible | H+ [cytosol] + Indole [cytosol] => H+ [extracellular space] + Indole [extracellular space] | several | - | - | -
Indole transport via proton symport, reversible | H+ [extracellular space] + Indole [extracellular space] <=> H+ [cytosol] + Indole [cytosol] | several | - | - | -
L-lysine transport via ABC system | ATP [cytosol] + H2O [cytosol] + L-Lysine [extracellular space] => ADP [cytosol] + H+ [cytosol] + L-Lysine [cytosol] + Phosphate [cytosol] | several | 3.6.3.21 | Cgl1262 | -
L-lysine transport in via proton symport | H+ [extracellular space] + L-Lysine [extracellular space] <=> H+ [cytosol] + L-Lysine [cytosol] | several | - | CGL_RS04850 [Cgl0968] | -
L-lysine transport out via proton antiport | H+ [extracellular space] + L-Lysine [cytosol] => H+ [cytosol] + L-Lysine [extracellular space] | several | - | - | -
spermidine transport via ABC system | ATP [cytosol] + H2O [cytosol] + Spermidine [extracellular space] => ADP [cytosol] + H+ [cytosol] + Phosphate [cytosol] + Spermidine [cytosol] | several | 3.6.3.31 | CGL_RS02165 [Cgl0426] | -
spermidine transport out via proton antiport | H+ [extracellular space] + Spermidine [cytosol] => H+ [cytosol] + Spermidine [extracellular space] | several | - | - | -
L-threonine transport via ABC system | ATP [cytosol] + H2O [cytosol] + L-Threonine [extracellular space] => ADP [cytosol] + H+ [cytosol] + Phosphate [cytosol] + L-Threonine [cytosol] | several | - | - | -
L-threonine efflux transport via proton antiport | H+ [extracellular space] + L-Threonine [cytosol] => H+ [cytosol] + L-Threonine [extracellular space] | several | - | - | -

Subsystem: Transport, Inner Membrane